One subsystem of AGORA2 Streptococcus agalactiae GB00543, a genome-scale metabolic model of Streptococcus agalactiae GB00543, version 2.01: 22 reactions and 20 genes.

- 2 ATP + L-glutamine + Water + Bicarbonate -> 2 ADP + Carbamoyl phosphate + L-glutamate + 2 proton + hydrogenphosphate in the cytosol. Carbamoyl-Phosphate Synthase (Glutamine-Hydrolysing) (EC 6.3.5.5), encoded by 1154917.3.1165_4.peg or 1154917.3.1166_1.peg or 1154917.3.540_4.peg or 1154917.3.541_1.peg.
- L-aspartate + Carbamoyl phosphate -> N-Carbamoyl-L-aspartate + proton + hydrogenphosphate in the cytosol. aspartate carbamoyltransferase (EC 2.1.3.2), encoded by 1154917.3.539_5.peg.
- (S)-dihydroorotate + Water <-> N-Carbamoyl-L-aspartate + proton in the cytosol. Dihydroorotase (EC 3.5.2.3), encoded by 1154917.3.538_6.peg or 1154917.3.909_6.peg.
- ATP + L-glutamine + Water + UTP -> ADP + CTP + L-glutamate + 2 proton + hydrogenphosphate in the cytosol. CTP Synthase (Glutamine) (EC 6.3.4.2), encoded by 1154917.3.1607_19.peg.
- (S)-dihydroorotate + Fumarate -> Orotate + Succinate in the cytosol. Fumarate dependent DHORD (EC 1.3.98.1), encoded by 1154917.3.1509_9.peg.
- Orotate + 5-Phospho-alpha-D-ribose 1-diphosphate -> Orotidine 5-phosphate + Diphosphate in the cytosol. Orotidine-5-phosphate pyrophosphate phosphoribosyltransferase (EC 2.4.2.10), encoded by 1154917.3.537_13.peg.
- proton + Orotidine 5-phosphate -> Carbon dioxide + UMP in the cytosol. Orotidine-5-Phosphate Decarboxylase (EC 4.1.1.23), encoded by 1154917.3.536_14.peg.
- ATP + Uridine -> ADP + proton + UMP in the cytosol. Uridine Kinase (ATP:Uridine) (EC 2.7.1.213, 2.7.1.48), encoded by SAG0326_RS111715 or udk.
- Cytidine + dCTP -> CMP + dCDP + proton in the cytosol. cytidine kinase (dCTP:Cytidine) (EC 2.7.1.48), encoded by SAG0326_RS111715.
- Cytidine + dUTP -> CMP + dUDP + proton in the cytosol. cytidine kinase (dUTP:Cytidine) (EC 2.7.1.48), encoded by SAG0326_RS111715.
- Cytidine + dATP -> CMP + dADP + proton in the cytosol. cytidine kinase (dATP:Cytidine) (EC 2.7.1.48), encoded by SAG0326_RS111715.
- Cytidine + dGTP -> CMP + dGDP + proton in the cytosol. cytidine kinase (dGTP:Cytidine) (EC 2.7.1.48), encoded by SAG0326_RS111715.
- Cytidine + dTTP -> CMP + dTDP + proton in the cytosol. cytidine kinase (dTTP:Cytidine) (EC 2.7.1.48), encoded by SAG0326_RS111715.
- GTP + Uridine -> GDP + proton + UMP in the cytosol. uridine kinase (GTP:Uridine) (EC 2.7.1.48), encoded by SAG0326_RS111715 or udk.
- ITP(3-) + Uridine -> proton + IDP(3-) + UMP in the cytosol. uridine kinase (ITP:Uridine) (EC 2.7.1.48), encoded by SAG0326_RS111715 or udk.
- Uridine + UTP -> proton + UDP + UMP in the cytosol. uridine kinase (UTP:Uridine) (EC 2.7.1.48), encoded by SAG0326_RS111715.
- dCTP + Uridine -> dCDP + proton + UMP in the cytosol. uridine kinase (dCTP:Uridine) (EC 2.7.1.48), encoded by SAG0326_RS111715.
- dUTP + Uridine -> dUDP + proton + UMP in the cytosol. uridine kinase (dUTP:Uridine) (EC 2.7.1.48), encoded by SAG0326_RS111715.
- dATP + Uridine -> dADP + proton + UMP in the cytosol. uridine kinase (dATP:Uridine) (EC 2.7.1.48), encoded by SAG0326_RS111715.
- dGTP + Uridine -> dGDP + proton + UMP in the cytosol. uridine kinase (dGTP:Uridine) (EC 2.7.1.48), encoded by SAG0326_RS111715.
- dTTP + Uridine -> dTDP + proton + UMP in the cytosol. uridine kinase (dTTP:Uridine) (EC 2.7.1.48), encoded by SAG0326_RS111715.
- alpha-D-Ribose 5-phosphate + uracil <-> Water + Pseudouridine 5-phosphate in the cytosol. yUMP synthetase (EC 4.2.1.70), encoded by (SAG0326_RS113765 and SAG0326_RS120900) or (unknown gene and (SAG0326_RS116675 or WP_001222207.1) and (SAG0326_RS116390 or SAG0326_RS111830) and SAG0326_RS115865 and unknown genes.

Subsystem: Pyrimidine synthesis